ModelinRefCondition_2shchc_c (bgoli/cbmpy-dev): Reactions with no subsystem
Organism: an organism or community that the file does not name
47 reactions.

reaction | equation | compartment | EC | gene rule | PMID
BiomassLipid | 0.13211 Digalactosyl-diacylglycerol(n-C16) + 0.009757 Digalactosyl-diacylglycerol(n-C16_1) + 0.00226 Digalactosyl-diacylglycerol(n-C18_0) + 0.002953 Digalactosyl-diacylglycerol(n-C18_1) + 0.002953 Digalactosyl-diacylglycerol(n-C18_1) + 0.033727 Digalactosyl-diacylglycerol(n-C18_2) + 0.073361 Digalactosyl-diacylglycerol(n-C18_3) + 0.000963 Digalactosyl-diacylglycerol(n-C18_3) + 0.00398 Digalactosyl-diacylglycerol(n-C18_4) + 0.192938 1,2-Diacyl-3-beta-D-galactosyl-sn-glycerol (n-C16) + 0.01123 1,2-Diacyl-3-beta-D-galactosyl-sn-glycerol (n-C16_1) + 0.000497 1,2-Diacyl-3-beta-D-galactosyl-sn-glycerol (n-C18_0) + 0.004602 1,2-Diacyl-3-beta-D-galactosyl-sn-glycerol (n-C18_1) + 0.004602 1,2-Diacyl-3-beta-D-galactosyl-sn-glycerol (n-C18_1) + 0.061434 1,2-Diacyl-3-beta-D-galactosyl-sn-glycerol (n-C18_2) + 0.091587 1,2-Diacyl-3-beta-D-galactosyl-sn-glycerol (n-C18_3) + 0.00046 1,2-Diacyl-3-beta-D-galactosyl-sn-glycerol (n-C18_3) + 0.002761 1,2-Diacyl-3-beta-D-galactosyl-sn-glycerol (n-C18_4) + 0.05087 Phosphatidylglycerol (dihexadecanoyl, n-C16_0) + 0.000867 Phosphatidylglycerol (dihexadec-9-enoyl, n-C16_1) + 0.001744 Phosphatidylglycerol (dioctadecanoyl, n-C18_0) + 0.003246 Phosphatidylglycerol (dioctadec-9-enoyl, n-C18_1) + 0.003246 Phosphatidylglycerol (dioctadec-enoyl, n-C18_1) + 0.032967 Phosphatidylglycerol (dioctadec-9-12-dienoyl, n-C18_2) + 6e-06 Phosphatidylglycerol (dioctadec-6-9-12-trienoyl, n-C18_3) + 0.008236 Phosphatidylglycerol (dioctadec-9-12-15-trienoyl, n-C18_3) + 6e-06 Phosphatidylglycerol (dioctadec-6-9-12-15-tetraenoyl, n-C18_4) + 0.151958 Sulfoquinovosyldiacylglycerol (n-C16_0) + 0.017555 Sulfoquinovosyldiacylglycerol (n-C16_1) + 0.003336 Sulfoquinovosyldiacylglycerol (n-C18_0) + 0.01952 Sulfoquinovosyldiacylglycerol (n-C18_1) + 0.01952 Sulfoquinovosyldiacylglycerol (n-C18_1) + 0.051887 Sulfoquinovosyldiacylglycerol (n-C18_2) + 0.001606 Sulfoquinovosyldiacylglycerol (n-C18_3) + 0.002224 Sulfoquinovosyldiacylglycerol (n-C18_3) + 6e-06 Sulfoquinovosyldiacylglycerol (n-C18_4) → Biomass Lipid | cytosol | - | - | -
BiomassMixo | 4.60008 Biomass Protein [cytosol] + 0.100827 Biomass DNA [cytosol] + 0.530238 Biomass RNA [cytosol] + 0.025228 Biomass Peptidoglycan [periplasm] + 0.025228 Biomass LPS [cytosol] + 0.157195 Biomass Lipid [cytosol] + 0.0684302 Biomass Soluble Pool [cytosol] + 0.232742 Biomass Ion [cytosol] + 0.0109472 Biomass Pigment [cytosol] + 16.8801 ATP [cytosol] + 12.28 H2O [cytosol] → 16.8801 ADP [cytosol] + 16.8801 H+ [cytosol] + 16.8725 Phosphate [cytosol] | several | - | - | -
BiomassHetero | 4.60008 Biomass Protein [cytosol] + 0.100827 Biomass DNA [cytosol] + 0.530238 Biomass RNA [cytosol] + 0.025228 Biomass Peptidoglycan [periplasm] + 0.025228 Biomass LPS [cytosol] + 0.157195 Biomass Lipid [cytosol] + 0.0684302 Biomass Soluble Pool [cytosol] + 0.232742 Biomass Ion [cytosol] + 0.0109472 Biomass Pigment [cytosol] + 17.7001 ATP [cytosol] + 13.1 H2O [cytosol] → 17.7001 ADP [cytosol] + 17.7001 H+ [cytosol] + 17.6925 Phosphate [cytosol] | several | - | - | -
BiomassAuto | 4.60008 Biomass Protein [cytosol] + 0.100827 Biomass DNA [cytosol] + 0.530238 Biomass RNA [cytosol] + 0.025228 Biomass Peptidoglycan [periplasm] + 0.025228 Biomass LPS [cytosol] + 0.157195 Biomass Lipid [cytosol] + 0.0684302 Biomass Soluble Pool [cytosol] + 0.232742 Biomass Ion [cytosol] + 0.0109472 Biomass Pigment [cytosol] + 0.21031 Biomass Glycogen [cytosol] + 31.8401 ATP [cytosol] + 27.24 H2O [cytosol] → 31.8401 ADP [cytosol] + 31.8401 H+ [cytosol] + 31.8325 Phosphate [cytosol] | several | - | - | -
BiomassGlycogen | Glycogen → Biomass Glycogen | cytosol | - | - | -
DNAMT_syn: DNA (cytosine-5-)-methyltransferase | S-Adenosyl-L-methionine + DNA → H+ + S-Adenosyl-L-homocysteine + DNA 5-methylcytosine | cytosol | - | - | -
HPYRR2_syn: hydroxypyruvate reductase (NADH) | H+ + NADH + Hydroxypyruvate → NAD+ + (R)-Glycerate | cytosol | - | - | -
ALDD2xr: aldehyde dehydrogenase (acetaldehyde, NAD) | NAD+ + H2O + Acetaldehyde ⇌ 2 H+ + NADH + Acetate | cytosol | - | - | -
ORNTACr: ornithine transacetylase reversible | L-Glutamate + N2-Acetyl-L-ornithine ⇌ N-Acetyl-L-glutamate + Ornithine | cytosol | - | - | -
MNXR6118 | dTDPglucose ⇌ dTDPgalactose | cytosol | - | - | -
MNXR33817 | CTP + D-Glucose 1-phosphate + H+ → CDPglucose + Diphosphate | cytosol | - | - | -
KARA1i: acetohydroxy acid isomeroreductase | H+ + NADPH + (S)-2-Acetolactate → NADP+ + (R)-2,3-Dihydroxy-3-methylbutanoate | cytosol | - | - | -
ACCOACr: acetyl-CoA carboxylase, reversible reaction | ATP + Acetyl-CoA + Bicarbonate ⇌ ADP + H+ + Malonyl-CoA + Phosphate | cytosol | - | - | -
BiomassSolubleP | 0.309673 Chlorophyll a + 0.0032588 5-Methyltetrahydrofolate + 0.000782257 Undecaprenyl diphosphate + 0.0985574 Spermidine + 0.0240303 Phylloquinone + 0.00143602 Succinyl-CoA + 0.00326318 5,10-Methylenetetrahydrofolate + 0.0032588 Reduced glutathione + 0.0032588 Heme O + 0.0032588 Heme A + 0.00326362 Protoheme + 0.00326318 FAD + 0.0032588 S-Adenosyl-L-methionine + 0.000652738 NADH + 0.0261098 NAD+ + 0.0048955 NADPH + 0.00163188 NADP+ + 0.00407715 Acetyl-CoA + 0.000456918 Malonyl-CoA + 0.00244775 CoA + 0.00326362 Riboflavin + 0.0032588 Adenosylcobalamin + 0.486189 Putrescine + 0.0032588 10-Formyltetrahydrofolate + 0.00326362 5,6,7,8-Tetrahydrofolate + 0.0032588 chorismate → Biomass Soluble Pool | cytosol | - | - | -
BKTIO_syn: B-ketotiolase | 2 Acetyl-CoA → Acetoacetyl-CoA + CoA | cytosol | - | - | -
TMPKr: thiamine-phosphate kinase | ATP + Thiamin monophosphate ⇌ ADP + Thiamine diphosphate | cytosol | - | - | -
MNXR7081 | 5-Guanidino-2-oxopentanoate → 4-Guanidinobutanal + CO2 | cytosol | - | - | -
PRMICIi: 1-(5-phosphoribosyl)-5-[(5-phosphoribosylamino)methylideneamino)imidazole-4-carboxamide isomerase (irreversible) | 1-(5-Phosphoribosyl)-5-[(5-phosphoribosylamino)methylideneamino]imidazole-4-carboxamide → 5-[(5-phospho-1-deoxyribulos-1-ylamino)methylideneamino]-1-(5-phosphoribosyl)imidazole-4-carboxamide | cytosol | - | - | -
FTR: ferredoxin_thioredoxin reductase | 2 H+ + 2 Reduced ferredoxin + Oxidized thioredoxin → 2 Oxidized ferredoxin + Reduced thioredoxin | cytosol | 1.8.7.2 | - | -
23BDD | R-Acetoin + NADPH + H+ ⇌ NADP+ + butane-2,3-diol | cytosol | - | - | -
KARA2i: ketol-acid reductoisomerase (2-Aceto-2-hydroxybutanoate) | H+ + NADPH + (S)-2-Aceto-2-hydroxybutanoate → NADP+ + (R)-2,3-Dihydroxy-3-methylpentanoate | cytosol | - | - | -
MNXR15637 | 5,10-Methenyltetrahydrofolate + N1-(5-Phospho-D-ribosyl)glycinamide + H2O → 2 H+ + 5,6,7,8-Tetrahydrofolate + N2-Formyl-N1-(5-phospho-D-ribosyl)glycinamide | cytosol | - | - | -
MNXR33992 | H2O + L-Glutamate + H+ + 2,3,4,5-Tetrahydrodipicolinate → LL-2,6-Diaminoheptanedioate + 2-Oxoglutarate | cytosol | - | - | -
ACONT1 | Citrate ⇌ H2O + cis-Aconitate | cytosol | - | - | -
ACONT2 | cis-Aconitate + H2O ⇌ Isocitrate | cytosol | - | - | -
SHK3D: shikimate dehydrogenase | H+ + NADPH + 3-Dehydroshikimate → NADP+ + Shikimate | cytosol | - | - | -
GLYCTO_syn: Glycolate oxidase (nadh) | NAD+ + Glycolate → H+ + NADH + Glyoxylate | cytosol | - | - | -
SPT_syn2: serine-glyoxilate aminotransferase(2) | L-Alanine + Glyoxylate ⇌ Pyruvate + Glycine | cytosol | - | - | -
BiomassProtein | 0.0849442 L-Alanine + 0.050423 L-Arginine + 0.0405602 L-Asparagine + 0.050323 L-Aspartate + 0.00996374 L-Cysteine + 0.0556556 L-Glutamine + 0.0605881 L-Glutamate + 0.0738726 Glycine + 0.018619 L-Histidine + 0.0628011 L-Isoleucine + 0.114131 L-Leucine + 0.0418688 L-Lysine + 0.0196255 L-Methionine + 0.040158 L-Phenylalanine + 0.0513274 L-Proline + 0.0580707 L-Serine + 0.0549512 L-Threonine + 0.0154991 L-Tryptophan + 0.0291865 L-Tyrosine + 0.0674315 L-Valine + 4.32 ATP + 4.32 H2O → 4.32 ADP + 4.32 Phosphate + 4.32 H+ + Biomass Protein | cytosol | - | - | -
ALAD_syn: L-alanine dehydrogenase | H+ + NADH + Pyruvate + Ammonium → NAD+ + H2O + L-Alanine | cytosol | - | - | -
ACOATA_syn: Acetyl-CoA ACP transacylase | acyl carrier protein + Acetyl-CoA ⇌ CoA + Acetyl-ACP | cytosol | - | - | -
PGI2: Glucose-6-phosphate isomerase (2) | D-Glucose 6-phosphate ⇌ D-Fructose 6-phosphate | cytosol | - | - | -
POR: protochlorophyllide oxidoreductase | H+ + NADPH + Protochlorophyllide → NADP+ + Chlorophyllide a | cytosol | - | - | -
BiomassIon | 0.726986 potassium + 0.0488094 Ammonium + 0.0325395 magnesium + 0.0193863 Calcium + 0.0292857 Fe2+ + 0.0292857 Fe3+ + 0.0129242 Cu2+ + 0.0130144 Mn2+ + 0.0130157 Molybdate + 0.0130157 Co2+ + 0.0129242 Zinc + 0.0162712 Sulfate + 0.0162712 Phosphate + 0.0162712 Sodium → Biomass Ion | cytosol | - | - | -
DHORD: dihydoorotic acid dehydrogenase | O2 + (S)-Dihydroorotate ⇌ Hydrogen peroxide + Orotate | cytosol | - | - | -
THRPS: threonine-phosphate synthase | ATP + L-Threonine → ADP + H+ + L-Threonine O-3-phosphate | cytosol | - | - | -
PSCVTi: 3-phosphoshikimate 1-carboxyvinyltransferase, irreversible | Phosphoenolpyruvate + Shikimate 5-phosphate → Phosphate + 5-O-(1-Carboxyvinyl)-3-phosphoshikimate | cytosol | - | - | -
BiomassDNA | 0.260952 dATP + 0.23825 dCTP + 0.238944 dGTP + 0.261854 dTTP + 3.36 ATP + 3.36 H2O → 3.36 ADP + 3.36 Phosphate + 3.36 H+ + Diphosphate + Biomass DNA | cytosol | - | - | -
ARGD: L-Arginine deiminase | H2O + L-Arginine → Ammonium + L-Citrulline | cytosol | - | - | -
BiomassRNA | 2.66686 ATP + 0.259035 UTP + 0.234046 CTP + 0.250058 GTP + 2.41 H2O → 2.41 ADP + 2.41 Phosphate + 2.41 H+ + Diphosphate + Biomass RNA | cytosol | - | - | -
METACH: O-Acetyl-L-homoserine acetate-lyase (adding methanethiol) | Hydrogen sulfide + O Acetyl L homoserine → H+ + Acetate + L-Homocysteine | cytosol | - | - | -
BiomassLPS | Lipid A Disaccharide → Biomass LPS | cytosol | - | - | -
HIBD_syn: 3-hydroxyisobutyrate dehydrogenase | NAD+ + 3-Hydroxy-2-methylpropanoate → H+ + NADH + (S)-Methylmalonate semialdehyde | cytosol | - | - | -
BiomassPigment | 0.147453 gamma-Carotene + 0.31261 beta-Carotene + 0.265419 Zeaxanthin + 0.230031 Echinenone + 0.00132253 gamma-Tocopherol + 0.0240463 alpha-Tocopherol + 0.0204399 delta-Tocopherol + 0.00132253 beta-Tocopherol → Biomass Pigment | cytosol | - | - | -
ADK_syn: deoxyadenylate kinase | ATP + dAMP ⇌ ADP + dADP | cytosol | - | - | -
GAPDi: glyceraldehyde-3-phosphate dehydrogenase | NAD+ + Phosphate + Glyceraldehyde 3-phosphate → H+ + NADH + 3-Phospho-D-glyceroyl phosphate | cytosol | - | - | -
DBTSr: dethiobiotin synthase | ATP + CO2 + 7,8-Diaminononanoate ⇌ ADP + 3 H+ + Phosphate + Dethiobiotin | cytosol | - | - | -